# Thiamine metabolism - Francisella tularensis subsp. holarctica F92
KEGG pathway fts00730
Organism: Francisella tularensis subsp. holarctica F92 (Prokaryotes > Bacteria > other Gammaproteobacteria > Francisella)
The steps and any description are KEGG's general ones. This genome's genes are matched to them by orthology.
Only part of this genome's gene assignments is listed here.
Class: Metabolism > Metabolism of cofactors and vitamins

[Reactions]
- Thiamin monophosphate => Thiamine. Thiamin monophosphate + H2O <=> Thiamine + Orthophosphate (R02135, EC 3.1.3.100). Catalysed by ribosome biogenesis GTPase / thiamine phosphate phosphatase: F92_08750.
- Thiamine => Thiamin diphosphate. ATP + Thiamine <=> AMP + Thiamin diphosphate (R00619, EC 2.7.6.2). Catalysed by thiamine pyrophosphokinase: F92_08205.
- Thiamin diphosphate => Thiamin monophosphate. Thiamin diphosphate + H2O <=> Thiamin monophosphate + Orthophosphate (R00615, EC 3.6.1.-). Catalysed by ribosome biogenesis GTPase / thiamine phosphate phosphatase: F92_08750.
- Thiamin diphosphate => Thiamin triphosphate. Thiamin diphosphate + ADP <=> Thiamin triphosphate + AMP (R11319, EC 2.7.4.3). Catalysed by adenylate kinase: adk (F92_04380).
- [Enzyme]-cysteine + L-Cysteine => [Enzyme]-S-sulfanylcysteine. [Enzyme]-cysteine + L-Cysteine <=> [Enzyme]-S-sulfanylcysteine + L-Alanine (R07460, EC 2.8.1.7). Catalysed by cysteine desulfurase: F92_03945.
